333849.47 (emmamglass/PATHGENN): Fatty acid biosynthesis
Organism: Enterococcus faecium DO
42 reactions and 14 genes.
The model file names no subsystems; reactions are grouped by the subsystem or pathway that their identifiers have in BiGG, VMH, KEGG or MetaCyc, so a group may be only a fragment of its pathway.
Identifiers like efc:EFAU004_01321 are KEGG genes, often of other species, which seem to stand in for this genome's matching genes.

- R-3-hydroxypalmitoyl-acyl-carrierprotein- + NADP + 2 H+ ⇌ 3-oxohexadecanoyl-acp + NADPH in the cytosol. (3R)-3-Hydroxypalmitoyl-[acyl-carrier-protein]:NADP+ oxidoreductase (EC 1.1.1.100, 2.3.1.85, 2.3.1.86), encoded by efc:EFAU004_01321 or efc:EFAU004_00167 or mpli:E1742_00135.
- Myristoyl-ACP + Malonyl-acyl-carrierprotein- ⇌ CO2 + 3-oxohexadecanoyl-acp + ACP in the cytosol. 3-oxoacyl-[acyl-carrier-protein] synthase (EC 2.3.1.179, 2.3.1.180, 2.3.1.41), encoded by efc:EFAU004_01320.
- Octanoyl-ACP + H2O ⇌ octanoate + ACP + H+ in the cytosol. Fatty-Acyl-Acp Hydrolase (N-C8:0) (EC 3.1.2.-, 3.1.2.14), encoded by efc:EFAU004_02212.
- Decanoyl-ACP + H2O ⇌ Decanoate + H+ + ACP in the cytosol. Fatty-Acyl-Acp Hydrolase (N-C10:0) (EC 3.1.2.-, 3.1.2.14), encoded by efc:EFAU004_02212.
- Dodecanoyl-ACP + H2O ⇌ ddca + H+ + ACP in the cytosol. 3.1.2.21-RXN (EC 3.1.2.14), encoded by efc:EFAU004_02212.
- Malonyl-CoA + H+ + ACP ⇌ Malonyl-acyl-carrierprotein- + CoA in the cytosol. FabD (EC 2.3.1.39, 2.3.1.85, 2.3.1.86), encoded by efau:EFAU085_01015 or efc:EFAU004_00345.
- Butyryl-ACP + Malonyl-acyl-carrierprotein- ⇌ CO2 + 3-Oxohexanoyl-[acp] + ACP in the cytosol. 3-oxo-hexanoyl-[acyl-carrier protein] synthase (EC 2.3.1.179, 2.3.1.180, 2.3.1.41), encoded by efc:EFAU004_01320.
- D-3-Hydroxyhexanoyl-[acp] + NADP ⇌ 3-Oxohexanoyl-[acp] + NADPH in the cytosol. 3-Hydroxyhexanoyl-[Acyl-Carrier Protein] Reductase (EC 1.1.1.100, 2.3.1.85, 2.3.1.86), encoded by efc:EFAU004_01321 or efc:EFAU004_00167 or mpli:E1742_00135.
- Octanoyl-ACP + Malonyl-acyl-carrierprotein- ⇌ CO2 + 3-oxodecanoyl-acp + ACP in the cytosol. 3-oxo-decanoyl-[acyl-carrier protein] synthase (EC 2.3.1.179, 2.3.1.180, 2.3.1.41), encoded by efc:EFAU004_01320.
- (R)-3-Hydroxydecanoyl-[acyl-carrier protein] + NADP ⇌ 3-oxodecanoyl-acp + NADPH + H+ in the cytosol. (3R)-3-Hydroxydecanoyl-[acyl-carrier-protein]:NADP+ oxidoreductase (EC 1.1.1.100, 2.3.1.85, 2.3.1.86), encoded by efc:EFAU004_01321 or efc:EFAU004_00167 or mpli:E1742_00135.
- Dodecanoyl-ACP + Malonyl-acyl-carrierprotein- ⇌ CO2 + 3-oxotetradecanoyl-acp + ACP in the cytosol. Beta-Ketoacyl-Acp Synthetase (EC 2.3.1.179, 2.3.1.180, 2.3.1.41), encoded by efc:EFAU004_01320.
- HMA + NADP ⇌ 3-oxotetradecanoyl-acp + NADPH in the cytosol. 3-Oxo-Meristoyl-[Acyl-Carrier Protein] Reductase (EC 1.1.1.100, 2.3.1.85, 2.3.1.86), encoded by efc:EFAU004_01321 or efc:EFAU004_00167 or mpli:E1742_00135.
- H+ + Hexanoyl-ACP + Malonyl-acyl-carrierprotein- ⇌ CO2 + 3-oxooctanoyl-acp + ACP in the cytosol. 3-oxo-octanoyl-[acyl-carrier protein] synthase (EC 2.3.1.179, 2.3.1.180, 2.3.1.41), encoded by efc:EFAU004_01320.
- (R)-3-Hydroxyoctanoyl-[acyl-carrier protein] + NADP ⇌ 3-oxooctanoyl-acp + NADPH + H+ in the cytosol. (3R)-3-Hydroxyoctanoyl-[acyl-carrier-protein]:NADP+ oxidoreductase (EC 1.1.1.100, 2.3.1.85, 2.3.1.86), encoded by efc:EFAU004_01321 or efc:EFAU004_00167 or mpli:E1742_00135.
- Malonyl-acyl-carrierprotein- + Acetyl-ACP ⇌ CO2 + Acetoacetyl-ACP + ACP in the cytosol. Acetoacetyl-[Acyl-Carrier Protein] Synthase (EC 2.3.1.179, 2.3.1.180, 2.3.1.41), encoded by efc:EFAU004_01320.
- (R)-3-Hydroxybutanoyl-[acyl-carrier protein] + NADP ⇌ Acetoacetyl-ACP + NADPH in the cytosol. (3R)-3-Hydroxybutanoyl-[acyl-carrier protein]:NADP+ oxidoreductase (EC 1.1.1.100, 2.3.1.85, 2.3.1.86), encoded by efc:EFAU004_01321 or efc:EFAU004_00167 or mpli:E1742_00135.
- Decanoyl-ACP + Malonyl-acyl-carrierprotein- ⇌ CO2 + 3-oxododecanoyl-acp + ACP in the cytosol. 3-oxo-dodecanoyl-[acyl-carrier protein] synthase (EC 2.3.1.179, 2.3.1.180, 2.3.1.41), encoded by efc:EFAU004_01320.
- D-3-Hydroxydodecanoyl-[acp] + NADP ⇌ 3-oxododecanoyl-acp + NADPH in the cytosol. 3-Oxo-Dodecanoyl-[Acyl-Carrier Protein] Reductase (EC 1.1.1.100, 2.3.1.85, 2.3.1.86), encoded by efc:EFAU004_01321 or efc:EFAU004_00167 or mpli:E1742_00135.
- H+ + hexadecanoyl-acp + Malonyl-acyl-carrierprotein- ⇌ 3-Oxostearoyl-[acp] + CO2 + ACP in the cytosol. 3-Oxoacyl-[Acyl-Carrier-Protein] Synthase Homolog (EC 2.3.1.-, 2.3.1.179, 2.3.1.41), encoded by efc:EFAU004_01320.
- ATP + Acetyl-CoA + H2CO3 → ADP + Phosphate + H+ + Malonyl-CoA in the cytosol. ACCOACr (EC 6.4.1.2), encoded by efc:EFAU004_01317 or efc:EFAU004_01316 or efc:EFAU004_01315 or efc:EFAU004_01319.
- (R)-3-Hydroxyoctanoyl-[acyl-carrier protein] ⇌ (2E)-Octenoyl-[acp] + H2O in the cytosol. Fatty-Acid Synthase (EC 2.3.1.85, 2.3.1.86, 4.2.1.58), encoded by efc:EFAU004_01025 or efc:EFAU004_01318.
- NADPH + H+ + (2E)-Octenoyl-[acp] ⇌ NADP + Octanoyl-ACP in the cytosol. Enoyl-[Acyl-Carrier-Protein] Reductase (Nadph) (N-C8:0) (EC 1.3.1.10, 1.3.1.39, 2.3.1.85), encoded by efc:EFAU004_01026.
- NAD + Octanoyl-ACP ⇌ NADH + H+ + (2E)-Octenoyl-[acp] in the cytosol. Trans Oct-2-Enoyl-[Acp] Reductase (EC 1.3.1.9, 2.3.1.86), encoded by efc:EFAU004_01026.
- D-3-Hydroxyhexanoyl-[acp] ⇌ (2E)-Hexenoyl-[acp] + H2O in the cytosol. Fatty-Acid Synthase (EC 2.3.1.85, 2.3.1.86, 4.2.1.58), encoded by efc:EFAU004_01025 or efc:EFAU004_01318.
- NADPH + H+ + (2E)-Hexenoyl-[acp] ⇌ Hexanoyl-ACP + NADP in the cytosol. Enoyl-[Acyl-Carrier-Protein] Reductase (Nadph) (N-C6:0) (EC 1.3.1.10, 1.3.1.39, 2.3.1.85), encoded by efc:EFAU004_01026.
- NAD + Hexanoyl-ACP ⇌ NADH + H+ + (2E)-Hexenoyl-[acp] in the cytosol. Trans Hex-2-Enoyl-[Acp]-Reductase (EC 1.3.1.9, 2.3.1.86), encoded by efc:EFAU004_01026.
- (R)-3-Hydroxydecanoyl-[acyl-carrier protein] ⇌ (2E)-Decenoyl-[acp] + H2O + H+ in the cytosol. Fatty-Acid Synthase (EC 2.3.1.85, 2.3.1.86, 4.2.1.58), encoded by efc:EFAU004_01025 or efc:EFAU004_01318.
- NAD + Decanoyl-ACP ⇌ NADH + 2 H+ + (2E)-Decenoyl-[acp] in the cytosol. 2enoyl-acp reductase (c10:0) (EC 1.3.1.9, 2.3.1.86), encoded by efc:EFAU004_01026.
- NADPH + 2 H+ + (2E)-Decenoyl-[acp] ⇌ NADP + Decanoyl-ACP in the cytosol. Enoyl-[Acyl-Carrier-Protein] Reductase (Nadph) (N-C10:0) (EC 1.3.1.10, 2.3.1.85), encoded by efc:EFAU004_01026.
- (R)-3-Hydroxybutanoyl-[acyl-carrier protein] ⇌ But-2-enoyl-[acyl-carrier protein] + H2O in the cytosol. Crotonoyl-[Acyl-Carrier-Protein] Hydratase (EC 4.2.1.58), encoded by efc:EFAU004_01025 or efc:EFAU004_01318.
- Butyryl-ACP + NAD ⇌ NADH + 2 H+ + But-2-enoyl-[acyl-carrier protein] in the cytosol. 2enoyl-acp reductase (c4:0) (EC 1.3.1.9, 2.3.1.86), encoded by efc:EFAU004_01026.
- NADPH + 2 H+ + But-2-enoyl-[acyl-carrier protein] ⇌ NADP + Butyryl-ACP in the cytosol. Enoyl-[Acyl-Carrier-Protein] Reductase (Nadph) (N-C4:0) (EC 1.3.1.10), encoded by efc:EFAU004_01026.
- D-3-Hydroxydodecanoyl-[acp] ⇌ (2E)-Dodecenoyl-[acp] + H2O in the cytosol. Fatty-Acid Synthase (EC 2.3.1.85, 2.3.1.86, 4.2.1.58), encoded by efc:EFAU004_01025 or efc:EFAU004_01318.
- NAD + Dodecanoyl-ACP ⇌ NADH + 2 H+ + (2E)-Dodecenoyl-[acp] in the cytosol. Trans Dodec-2-Enoyl-[Acp] Reductase (EC 1.3.1.9, 2.3.1.86), encoded by efc:EFAU004_01026.
- NADPH + 2 H+ + (2E)-Dodecenoyl-[acp] ⇌ NADP + Dodecanoyl-ACP in the cytosol. Enoyl-[Acyl-Carrier-Protein] Reductase (Nadph) (N-C12:0) (EC 1.3.1.10, 1.3.1.39, 2.3.1.85), encoded by efc:EFAU004_01026.
- HMA ⇌ (2E)-Tetradecenoyl-[acp] + H2O in the cytosol. Fatty-Acid Synthase (EC 2.3.1.85, 2.3.1.86, 4.2.1.59), encoded by efc:EFAU004_01025 or efc:EFAU004_01318.
- Myristoyl-ACP + NAD ⇌ NADH + 2 H+ + (2E)-Tetradecenoyl-[acp] in the cytosol. C-acyltransferase(decarboxylating, oxoacyl- and enoyl-reducing) (EC 1.3.1.9, 2.3.1.86), encoded by efc:EFAU004_01026.
- NADP + Myristoyl-ACP ⇌ NADPH + 2 H+ + (2E)-Tetradecenoyl-[acp] in the cytosol. C-acyltransferase(decarboxylating, oxoacyl- and enoyl-reducing and (EC 1.3.1.10, 2.3.1.85), encoded by efc:EFAU004_01026.
- 2 H+ + R-3-hydroxypalmitoyl-acyl-carrierprotein- ⇌ (2E)-Hexadecenoyl-[acp] + H2O in the cytosol. Fatty-Acid Synthase (EC 2.3.1.85, 2.3.1.86, 4.2.1.61), encoded by efc:EFAU004_01025 or efc:EFAU004_01318.
- NADPH + H+ + (2E)-Hexadecenoyl-[acp] ⇌ hexadecanoyl-acp + NADP in the cytosol. Hexadecanoyl-[Acyl-Carrier Protein:Malonyl-Coa (EC 1.3.1.10, 2.3.1.85), encoded by efc:EFAU004_01026.
- NAD + hexadecanoyl-acp ⇌ NADH + H+ + (2E)-Hexadecenoyl-[acp] in the cytosol. 2enoyl-acp reductase (c16:0) (EC 1.3.1.9, 2.3.1.86), encoded by efc:EFAU004_01026.
- ATP + CoA + Palmitate → PPi + AMP + H+ + Palmitoyl-CoA in the cytosol. Palmitate:CoA ligase (AMP-forming) (EC 6.2.1.3), no gene assigned.

Genes: efc:EFAU004_02212, efc:EFAU004_01321, efc:EFAU004_00167, mpli:E1742_00135, efau:EFAU085_01015, efc:EFAU004_00345, efc:EFAU004_01317, efc:EFAU004_01316, efc:EFAU004_01315, efc:EFAU004_01319, efc:EFAU004_01025, efc:EFAU004_01318, efc:EFAU004_01026, efc:EFAU004_01320